One subsystem of EMBL GEMs Pseudopropionibacterium propionicum F0230a, a genome-scale metabolic model of Pseudopropionibacterium propionicum F0230a: 5 reactions and 5 genes.
The model file names no subsystems; reactions are grouped by the subsystem or pathway that their identifiers have in BiGG, VMH, KEGG or MetaCyc, so a group may be only a fragment of its pathway.

1. Alanine racemase, EC 5.1.1.1
   L-Alanine <-> D-Alanine  (cytosol)
   Genes: WP_014845458.1

2. L-alanine transaminase, EC 2.6.1.2
   2-Oxoglutarate + L-Alanine <-> L-Glutamate + Pyruvate  (cytosol)
   Genes: WP_014847831.1

3. Aspartate transaminase, EC 2.6.1.1
   2-Oxoglutarate + L-Aspartate <-> L-Glutamate + Oxaloacetate  (cytosol)
   Genes: WP_014846231.1 or WP_014847831.1

4. L-asparaginase, EC 3.5.1.38
   L-Asparagine + H2O -> L-Aspartate + Ammonium  (cytosol)
   Genes: WP_014846110.1

5. L-aspartase, EC 4.3.1.1
   L-Aspartate -> Fumarate + Ammonium  (cytosol)
   Genes: WP_014845433.1

Genes: WP_014845458.1, WP_014847831.1, WP_014846110.1, WP_014845433.1, WP_014846231.1

Subsystem: Alanine and Aspartate Metabolism